Metabolic pathways - Tachyglossus aculeatus (Australian echidna) (part 11 of 13)
KEGG pathway tacu01100
Organism: Tachyglossus aculeatus (Australian echidna) (Eukaryotes > Animals > Mammals > Monotremata)
Derived from the reference map by orthology, which does not show that the pathway is active here.
Only part of this genome's gene assignments is listed here.

## Further reactions
- GM2 <=> GM1. GM1 + H2O <=> GM2 + D-Galactose (R06010, EC 3.2.1.23). Catalysed by beta-galactosidase: GLB1.
- GM3 <=> GM2. GM2 + H2O <=> GM3 + N-Acetyl-D-galactosamine (R06004, EC 3.2.1.52). Catalysed by hexosaminidase: HEXA, HEXB.
- GD3 <=> GD2. UDP-N-acetyl-D-galactosamine + GD3 <=> UDP + GD2 (R05946, EC 2.4.1.92). Catalysed by (N-Acetylneuraminyl)-galactosylglucosylceramide N-acetylgalactosaminyltransferase: B4GALNT1.
- GD1b <=> GT1b. CMP-N-acetylneuraminate + GD1b <=> CMP + GT1b (R05949, EC 2.4.3.2). Catalysed by beta-galactoside alpha-2,3-sialyltransferase (sialyltransferase 4A): ST3GAL1; beta-galactoside alpha-2,3-sialyltransferase (sialyltransferase 4B): ST3GAL2.
- GT1b <=> GQ1b. CMP-N-acetylneuraminate + GT1b <=> CMP + GQ1b (R05950, EC 2.4.99.-). Catalysed by alpha-N-acetyl-neuraminate alpha-2,8-sialyltransferase (sialyltransferase 8E): ST8SIA5.
- GT3 <=> GT2. UDP-N-acetyl-D-galactosamine + GT3 <=> UDP + GT2 (R05952, EC 2.4.1.92). Catalysed by (N-Acetylneuraminyl)-galactosylglucosylceramide N-acetylgalactosaminyltransferase: B4GALNT1.
- Choline phosphate <=> Choline. Choline phosphate + H2O <=> Choline + Orthophosphate (R06871, EC 3.1.3.75). Catalysed by phosphoethanolamine/phosphocholine phosphatase: PHOSPHO1 (119934611).
- Phosphatidylethanolamine <=> Phosphatidate. Phosphatidylethanolamine + H2O <=> Ethanolamine + Phosphatidate (R02051, EC 3.1.4.4). Catalysed by phospholipase D1/2: PLD1, PLD2; phospholipase D3/4: PLD4, PLD3.
- Phosphatidylethanolamine <=> Phosphatidylserine. Phosphatidylethanolamine + L-Serine <=> Phosphatidylserine + Ethanolamine (R07376, EC 2.7.8.29). Catalysed by phosphatidylserine synthase 2: PTDSS2 (119944153).
- CDP-diacylglycerol <=> Phosphatidylglycerophosphate. CDP-diacylglycerol + sn-Glycerol 3-phosphate <=> CMP + Phosphatidylglycerophosphate (R01801, EC 2.7.8.5). Catalysed by CDP-diacylglycerol---glycerol-3-phosphate 3-phosphatidyltransferase: PGS1 (119921946).
- CDP-diacylglycerol + Phosphatidylglycerol <=> Cardiolipin. Phosphatidylglycerol + CDP-diacylglycerol <=> Cardiolipin + CMP (R02030, EC 2.7.8.41). Catalysed by cardiolipin synthase (CMP-forming): CRLS1 (119932033).
- D-Glucose 6-phosphate <=> D-Glucose. ATP + D-Glucose <=> ADP + D-Glucose 6-phosphate (R00299, EC 2.7.1.1, 2.7.1.2). Catalysed by hexokinase: HK1, HKDC1, 119928684, HK3; glucokinase: GCK.
- D-Glucose 6-phosphate <=> D-Glucose. D-Glucose 6-phosphate + H2O <=> D-Glucose + Orthophosphate (R00303, EC 3.1.3.9). Catalysed by glucose-6-phosphatase: G6PC2, G6PC3, G6PC1.
- D-Glucose 6-phosphate <=> D-Fructose 6-phosphate (R00771, EC 5.3.1.9). Catalysed by glucose-6-phosphate isomerase: GPI.
- D-Glucose 6-phosphate <=> 1D-myo-Inositol 3-phosphate (R07324, EC 5.5.1.4). Catalysed by myo-inositol-1-phosphate synthase: ISYNA1 (119950454).
- D-Ornithine <=> 5-Amino-2-oxopentanoic acid. D-Ornithine + H2O + Oxygen <=> 5-Amino-2-oxopentanoic acid + Ammonia + Hydrogen peroxide (R02457, EC 1.4.3.3). Catalysed by D-amino-acid oxidase: DAO.
- Lactosylceramide <=> Glucosylceramide. Lactosylceramide + H2O <=> Glucosylceramide + D-Galactose (R03355, EC 3.2.1.23). Catalysed by beta-galactosidase: GLB1.
- Lactosylceramide <=> GA2. UDP-N-acetyl-D-galactosamine + Lactosylceramide <=> UDP + GA2 (R05938, EC 2.4.1.92). Catalysed by (N-Acetylneuraminyl)-galactosylglucosylceramide N-acetylgalactosaminyltransferase: B4GALNT1.
- Asialo-GM1 <=> GM1b. CMP-N-acetylneuraminate + Asialo-GM1 <=> CMP + GM1b (R05957, EC 2.4.3.2). Catalysed by beta-galactoside alpha-2,3-sialyltransferase (sialyltransferase 4A): ST3GAL1; beta-galactoside alpha-2,3-sialyltransferase (sialyltransferase 4B): ST3GAL2.
- GM1b <=> GD1c. CMP-N-acetylneuraminate + GM1b <=> CMP + GD1c (R05958). Catalysed by alpha-N-acetyl-neuraminate alpha-2,8-sialyltransferase (sialyltransferase 8E): ST8SIA5.
- Lactosylceramide <=> Lactosylceramide sulfate. 3'-Phosphoadenylyl sulfate + Lactosylceramide <=> Adenosine 3',5'-bisphosphate + Lactosylceramide sulfate (R12960, EC 2.8.2.11). Catalysed by galactosylceramide sulfotransferase: GAL3ST1.
- Lactosylceramide sulfate <=> Gangliotriaosylceramide-II3 sulfate. UDP-N-acetyl-D-galactosamine + Lactosylceramide sulfate <=> UDP + Gangliotriaosylceramide-II3 sulfate (R12962, EC 2.4.1.92). Catalysed by (N-Acetylneuraminyl)-galactosylglucosylceramide N-acetylgalactosaminyltransferase: B4GALNT1.
- Lactosylceramide sulfate <=> Gangliotriaosylceramide-II3 sulfate. Gangliotriaosylceramide-II3 sulfate + H2O <=> Lactosylceramide sulfate + N-Acetyl-D-galactosamine (R12963, EC 3.2.1.52). Catalysed by hexosaminidase: HEXA, HEXB.
- Lactosylceramide <=> Lactosylceramide sulfate. Lactosylceramide sulfate + H2O <=> Lactosylceramide + Sulfate (R12961, EC 3.1.6.8). Catalysed by arylsulfatase A: ARSA.
- Glutathione <=> Cys-Gly. Glutathione + H2O <=> Cys-Gly + L-Glutamate (R00494, EC 3.4.19.13). Catalysed by gamma-glutamyltranspeptidase / glutathione hydrolase: GGT6 (119922877), GGT7 (119937720); gamma-glutamyltranspeptidase / glutathione hydrolase / leukotriene-C4 hydrolase: GGT1 (119942411), GGT5 (119942676).
- Cys-Gly <=> Glycine + L-Cysteine. Cys-Gly + H2O <=> L-Cysteine + Glycine (R00899, EC 3.4.11.1, 3.4.11.2). Catalysed by aminopeptidase N: ANPEP (119945949); cytosol aminopeptidase: LAP3 (119933514).
- Glutathione <=> (5-L-Glutamyl)-L-amino acid. Glutathione + L-Amino acid <=> Cys-Gly + (5-L-Glutamyl)-L-amino acid (R01262, EC 2.3.2.2). Catalysed by gamma-glutamyltranspeptidase / glutathione hydrolase: GGT6, GGT7; gamma-glutamyltranspeptidase / glutathione hydrolase / leukotriene-C4 hydrolase: GGT1, GGT5.
- (5-L-Glutamyl)-L-amino acid <=> 5-Oxoproline. (5-L-Glutamyl)-L-amino acid <=> 5-Oxoproline + L-Amino acid (R03749, EC 4.3.2.9). Catalysed by gamma-glutamylcyclotransferase: GGCT.
- Glutathione <=> R-S-Glutathione. RX + Glutathione <=> Halide + R-S-Glutathione (R03522, EC 2.5.1.18). Catalysed by prostaglandin-H2 D-isomerase / glutathione transferase: HPGDS (119935785); glutathione S-transferase kappa 1: GSTK1 (119921005); glutathione S-transferase P: GSTP1 (119943523); glutathione transferase: LANCL1 (119930560).
- R-S-Glutathione <=> R-S-Cysteinylglycine. R-S-Glutathione + H2O <=> R-S-Cysteinylglycine + L-Glutamate (R03916, EC 2.3.2.2). Catalysed by gamma-glutamyltranspeptidase / glutathione hydrolase: GGT6, GGT7; gamma-glutamyltranspeptidase / glutathione hydrolase / leukotriene-C4 hydrolase: GGT1, GGT5.
- R-S-Cysteinylglycine <=> S-Substituted L-cysteine. R-S-Cysteinylglycine + H2O <=> S-Substituted L-cysteine + Glycine (R04951, EC 3.4.11.1, 3.4.11.2). Catalysed by aminopeptidase N: ANPEP; cytosol aminopeptidase: LAP3.
- Glutathione disulfide <=> Glutathione. 2 Glutathione + NADP+ <=> Glutathione disulfide + NADPH + H+ (R00115, EC 1.8.1.7). Catalysed by glutathione reductase (NADPH): GSR (119939412).
- Glutathione <=> 5-Oxoproline + Cys-Gly. Glutathione <=> Cys-Gly + 5-Oxoproline (R11861, EC 4.3.2.7). Catalysed by glutathione-specific gamma-glutamylcyclotransferase: CHAC1 (119921089), CHAC2 (119932173).
- Glutathione disulfide <=> Glutathione. Hydrogen peroxide + 2 Glutathione <=> Glutathione disulfide + 2 H2O (R00274, EC 1.11.1.9). Catalysed by glutathione peroxidase: GPX1 (119919836), GPX3 (119919940), GPX7 (119940270), GPX2 (119944504), GPX8 (119944683).
- Glutathione disulfide <=> Glutathione. Insulin + 2 Glutathione <=> Reduced insulin + Glutathione disulfide (R02824, EC 1.8.4.2). Catalysed by protein-disulfide reductase (glutathione): TXNDC12 (119939933).
- Glutathione disulfide <=> Glutathione. Lipid hydroperoxide + 2 Glutathione <=> Lipid + Glutathione disulfide + 2 H2O (R03167, EC 1.11.1.12). Catalysed by phospholipid-hydroperoxide glutathione peroxidase: GPX4 (119950249).
- Glutathione disulfide <=> Glutathione. Protein dithiol + Glutathione disulfide <=> Protein disulfide + 2 Glutathione (R03915, EC 1.8.4.2). Catalysed by protein-disulfide reductase (glutathione): TXNDC12.
- Glutathione disulfide <=> Glutathione. 2 Glutathione + ROOH <=> Glutathione disulfide + H2O + ROH (R12578, EC 1.11.1.27). Catalysed by peroxiredoxin 6: PRDX6.
- Lc4Cer <=> 3'-isoLM1. CMP-N-acetylneuraminate + Lc4Cer <=> CMP + 3'-isoLM1 (R06153, EC 2.4.3.6). Catalysed by N-acetyllactosaminide alpha-2,3-sialyltransferase (sialyltransferase 6): ST3GAL3 (119940359); beta-galactoside alpha-2,3-sialyltransferase (sialyltransferase 4C): ST3GAL4 (119934401), 119943380.
- 3'-isoLM1 <=> Fuc-3'-isoLM1. GDP-L-fucose + 3'-isoLM1 <=> GDP + Fuc-3'-isoLM1 (R06165, EC 2.4.1.65). Catalysed by galactoside 3(4)-fucosyltransferase 3: 119920826, 119923885.
- IV2Fuc-Lc4Cer <=> IV2Fuc,III4Fuc-Lc4Cer. GDP-L-fucose + IV2Fuc-Lc4Cer <=> GDP + IV2Fuc,III4Fuc-Lc4Cer (R06163, EC 2.4.1.65). Catalysed by galactoside 3(4)-fucosyltransferase 3: 119920826, 119923885.
- IV2Fuc-Lc4Cer <=> Type IB glycolipid. UDP-D-galactose + IV2Fuc-Lc4Cer <=> UDP + Type IB glycolipid (R06168, EC 2.4.1.37). Catalysed by histo-blood group ABO system transferase: 119927329.
- Type IB glycolipid <=> BLeb glycolipid. GDP-L-fucose + Type IB glycolipid <=> GDP + BLeb glycolipid (R06164, EC 2.4.1.65). Catalysed by galactoside 3(4)-fucosyltransferase 3: 119920826, 119923885.
- Paragloboside <=> nLc5Cer. UDP-N-acetyl-D-glucosamine + Paragloboside <=> UDP + nLc5Cer (R05975, EC 2.4.1.149). Catalysed by N-acetyllactosaminide beta-1,3-N-acetylglucosaminyltransferase: B3GNT2 (119932360).
- nLc5Cer <=> nLc6Cer. UDP-D-galactose + nLc5Cer <=> UDP + nLc6Cer (R06033, EC 2.4.1.-). Catalysed by beta-1,4-galactosyltransferase 1: B4GALT1; beta-1,4-galactosyltransferase 3: 119946160, B4GALT3; beta-1,4-galactosyltransferase 4: B4GALT4.
- Type II B antigen <=> III3,IV2Fuca,IV3Gala-nLc4-Cer. Type II B antigen + GDP-L-fucose <=> III3,IV2Fuca,IV3Gala-nLc4-Cer + GDP (R13174, EC 2.4.1.65). Catalysed by galactoside 3(4)-fucosyltransferase 3: 119920826, 119923885.
- IV2Fuc-nLc4Cer <=> Type II B antigen. UDP-D-galactose + IV2Fuc-nLc4Cer <=> UDP + Type II B antigen (R06029, EC 2.4.1.37). Catalysed by histo-blood group ABO system transferase: 119927329.
- IV2Fuc-nLc4Cer <=> III3,IV2Fuc-nLc4Cer. GDP-L-fucose + IV2Fuc-nLc4Cer <=> GDP + III3,IV2Fuc-nLc4Cer (R06095, EC 2.4.1.152, 2.4.1.65). Catalysed by galactoside 3(4)-fucosyltransferase 3: 119920826, 119923885; 4-galactosyl-N-acetylglucosaminide 3-alpha-L-fucosyltransferase: FUT9 (119940803); galactoside alpha-1,3-fucosyltransferase 6: 119921147, 119921151.
- Paragloboside <=> III3Fuc-nLc4Cer. GDP-L-fucose + Paragloboside <=> GDP + III3Fuc-nLc4Cer (R06025, EC 2.4.1.152, 2.4.1.65). Catalysed by galactoside 3(4)-fucosyltransferase 3: 119920826, 119923885; 4-galactosyl-N-acetylglucosaminide 3-alpha-L-fucosyltransferase: FUT9; galactoside alpha-1,3-fucosyltransferase 6: 119921147, 119921151.
- Paragloboside <=> IV4Gala-nLc4-Cer. UDP-D-galactose + Paragloboside <=> UDP + IV4Gala-nLc4-Cer (R11375, EC 2.4.1.228). Catalysed by lactosylceramide 4-alpha-galactosyltransferase: A4GALT.
- Paragloboside <=> PX2. UDP-N-acetyl-D-galactosamine + Paragloboside <=> UDP + PX2 (R11378, EC 2.4.1.79). Catalysed by galactosylgalactosylglucosylceramide beta-D-acetylgalactosaminyltransferase: B3GALNT1.
- L-Fucose <=> L-Fucono-1,5-lactone. L-Fucose + NAD+ <=> L-Fucono-1,5-lactone + NADH + H+ (R08926, EC 1.1.1.122). Catalysed by D-threo-aldose 1-dehydrogenase: HSD17B14.
- Dolichyl diphosphate <=> Dolichyl phosphate. Dolichyl diphosphate + H2O <=> Dolichyl phosphate + Orthophosphate (R01004, EC 3.6.1.43). Catalysed by dolichyldiphosphatase: DOLPP1 (119927383).
- Peptide <=> L-Proline. Peptide + H2O <=> L-Proline + Peptide (R00135, EC 3.4.11.5). Catalysed by cytosol aminopeptidase: LAP3.
- Pyridoxal <=> Pyridoxal phosphate. Pyridoxal phosphate + H2O <=> Pyridoxal + Orthophosphate (R00173, EC 3.1.3.74). Catalysed by pyridoxal phosphatase: PDXP.
- P1,P3-Bis(5'-adenosyl) triphosphate <=> ADP. P1,P3-Bis(5'-adenosyl) triphosphate + H2O <=> ADP + AMP (R00187, EC 3.6.1.29). Catalysed by bis(5'-adenosyl)-triphosphatase: FHIT (119950310); ectonucleotide pyrophosphatase/phosphodiesterase family member 4: ENPP4 (119932290).
- 4-Hydroxy-2-oxoglutarate <=> Glyoxylate. 4-Hydroxy-2-oxoglutarate <=> Pyruvate + Glyoxylate (R00470, EC 4.1.3.16). Catalysed by 4-hydroxy-2-oxoglutarate aldolase: HOGA1.
- L-Asparagine <=> L-Aspartate. L-Asparagine + H2O <=> L-Aspartate + Ammonia (R00485, EC 3.5.1.1). Catalysed by L-asparaginase / beta-aspartyl-peptidase: ASRGL1 (119943463).
- L-Asparagine <=> L-Aspartate. ATP + L-Aspartate + L-Glutamine + H2O <=> AMP + Diphosphate + L-Asparagine + L-Glutamate (R00578, EC 6.3.5.4). Catalysed by asparagine synthase (glutamine-hydrolysing): ASNS (119947150).
- ITP <=> IDP. ITP + H2O <=> IDP + Orthophosphate (R00719, EC 3.6.1.5). Catalysed by apyrase: ENTPD1, ENTPD3, 119946567, 119946583.
- IDP <=> IMP. IDP + H2O <=> IMP + Orthophosphate (R00961, EC 3.6.1.5, 3.6.1.6, 3.6.1.64). Catalysed by apyrase: ENTPD1, ENTPD3, 119946567, 119946583; ectonucleoside triphosphate diphosphohydrolase 5/6: ENTPD6, 119944753; soluble calcium-activated nucleotidase 1: CANT1; ectonucleoside triphosphate diphosphohydrolase 4: ENTPD4; U8 snoRNA-decapping enzyme: NUDT16 (119929768).
- ITP <=> IMP. ITP + H2O <=> IMP + Diphosphate (R00720, EC 3.6.1.66). Catalysed by XTP/dITP diphosphohydrolase: ITPA.
- ITP <=> IDP. ATP + IDP <=> ADP + ITP (R00722, EC 2.7.4.6). Catalysed by nucleoside-diphosphate kinase: NME1, NME7, NME3, 119942274, NME4; adenylate/nucleoside-diphosphate kinase: AK9.
- Ethanol <=> Acetaldehyde. Ethanol + NADP+ <=> Acetaldehyde + NADPH + H+ (R00746, EC 1.1.1.2). Catalysed by alcohol dehydrogenase (NADP+): AKR1A1.
- Ethanol <=> Acetaldehyde. Ethanol + NAD+ <=> Acetaldehyde + NADH + H+ (R00754, EC 1.1.1.1). Catalysed by S-(hydroxymethyl)glutathione dehydrogenase / alcohol dehydrogenase: 119947646.
- D-Sorbitol <=> D-Fructose. D-Sorbitol + NAD+ <=> D-Fructose + NADH + H+ (R00875, EC 1.1.1.14). Catalysed by L-iditol 2-dehydrogenase: SORD.
- beta-Alanyl-L-arginine <=> beta-Alanine. ATP + L-Arginine + beta-Alanine <=> ADP + Orthophosphate + beta-Alanyl-L-arginine (R00912, EC 6.3.2.11). Catalysed by carnosine synthase: CARNS1.
- P1,P4-Bis(5'-uridyl) tetraphosphate <=> UTP. P1,P4-Bis(5'-uridyl) tetraphosphate + H2O <=> UTP + UMP (R00969, EC 3.6.1.17). Catalysed by bis(5'-nucleosidyl)-tetraphosphatase: NUDT2.
- Dolichyl phosphate D-mannose <=> GDP-mannose + Dolichyl phosphate. GDP-mannose + Dolichyl phosphate <=> GDP + Dolichyl phosphate D-mannose (R01009, EC 2.4.1.83). Catalysed by dolichol-phosphate mannosyltransferase: DPM1 (119931381); dolichol phosphate-mannose biosynthesis regulatory protein: DPM2; dolichol-phosphate mannosyltransferase subunit 3: DPM3 (119947112).
- D-Ribose <=> D-Ribose 5-phosphate. ATP + D-Ribose <=> ADP + D-Ribose 5-phosphate (R01051, EC 2.7.1.15). Catalysed by ribokinase: RBKS (119932368).
- ADP-ribose <=> D-Ribose 5-phosphate. ADP-ribose + H2O <=> AMP + D-Ribose 5-phosphate (R01054, EC 3.6.1.13, 3.6.1.53). Catalysed by manganese-dependent ADP-ribose/CDP-alcohol diphosphatase: ADPRM (119931433); ADP-ribose diphosphatase / 8-oxo-dGDP phosphatase / ADP-D-ribose pyrophosphorylase: NUDT5 (119921087); ADP-ribose diphosphatase: NUDT9 (119947635).
- Histamine <=> L-Histidine. L-Histidine <=> Histamine + CO2 (R01167, EC 4.1.1.22). Catalysed by histidine decarboxylase: HDC (119945821).
- P1,P4-Bis(5'-guanosyl) tetraphosphate <=> GTP. P1,P4-Bis(5'-guanosyl) tetraphosphate + H2O <=> GTP + GMP (R01232, EC 3.6.1.17). Catalysed by bis(5'-nucleosidyl)-tetraphosphatase: NUDT2.
- 2-Oxosuccinamate <=> Oxaloacetate. 2-Oxosuccinamate + H2O <=> Oxaloacetate + Ammonia (R00348, EC 3.5.1.3). Catalysed by omega-amidase: NIT2.
- Acyl-[acyl-carrier protein] <=> trans-2,3-Dehydroacyl-[acyl-carrier protein]. Acyl-[acyl-carrier protein] + NADP+ <=> trans-2,3-Dehydroacyl-[acyl-carrier protein] + NADPH + H+ (R01404, EC 1.3.1.-). Catalysed by fatty acid synthase, animal type: FASN; mitochondrial enoyl-[acyl-carrier protein] reductase / trans-2-enoyl-CoA reductase: MECR.
- D-Xylose <=> Xylitol. Xylitol + NADP+ <=> D-Xylose + NADPH + H+ (R01431, EC 1.1.1.21). Catalysed by aldehyde reductase: 119933084, AKR1B10.
- Cob(I)alamin <=> Cobamide coenzyme. ATP + Cob(I)alamin <=> Triphosphate + Cobamide coenzyme (R01492, EC 2.5.1.17). Catalysed by cob(I)alamin adenosyltransferase: MMAB.
- Deoxycytidine <=> dCMP. dCMP + H2O <=> Deoxycytidine + Orthophosphate (R01664, EC 3.1.3.5, 3.1.3.89). Catalysed by 5'-nucleotidase: 119932085, NT5DC4, NT5C2, NT5C1A, NT5M, 119944739; 5'-deoxynucleotidase: HDDC2; 5'-nucleotidase: NT5E.
- Deoxycytidine <=> dCMP. ATP + Deoxycytidine <=> ADP + dCMP (R01666, EC 2.7.1.74). Catalysed by deoxycitidine/deoxyadenosine/deoxyguanosine kinase: DCK.
- Butanoic acid <=> Butanoyl-CoA. ATP + Butanoic acid + CoA <=> AMP + Diphosphate + Butanoyl-CoA (R01176, EC 6.2.1.2). Catalysed by medium-chain acyl-CoA synthetase: 119942430, 119942431.
- Pyridoxal <=> 4-Pyridoxate. Pyridoxal + Oxygen + H2O <=> 4-Pyridoxate + Hydrogen peroxide (R01709, EC 1.2.3.1). Catalysed by aldehyde oxidase: AOX1.
- Pyridoxal <=> Pyridoxamine. Pyridoxamine + H2O + Oxygen <=> Pyridoxal + Ammonia + Hydrogen peroxide (R01710, EC 1.4.3.5). Catalysed by pyridoxamine 5'-phosphate oxidase: PNPO.
- Pyridoxal <=> Pyridoxine. Pyridoxine + Oxygen <=> Pyridoxal + Hydrogen peroxide (R01711, EC 1.4.3.5). Catalysed by pyridoxamine 5'-phosphate oxidase: PNPO.
- (R)-S-Lactoylglutathione <=> (R)-Lactate. (R)-S-Lactoylglutathione + H2O <=> Glutathione + (R)-Lactate (R01736, EC 3.1.2.6). Catalysed by hydroxyacylglutathione hydrolase: HAGH (119941976).
- D-Sorbitol <=> alpha-D-Glucose. D-Sorbitol + NADP+ <=> alpha-D-Glucose + NADPH + H+ (R01787, EC 1.1.1.21). Catalysed by aldehyde reductase: 119933084, AKR1B10.
- Sedoheptulose <=> Sedoheptulose 7-phosphate. ATP + Sedoheptulose <=> ADP + Sedoheptulose 7-phosphate (R01844, EC 2.7.1.14). Catalysed by sedoheptulokinase: SHPK (119939213).
- D-Glucosamine <=> D-Glucosamine 6-phosphate. ATP + D-Glucosamine <=> ADP + D-Glucosamine 6-phosphate (R01961, EC 2.7.1.1). Catalysed by hexokinase: HK1, HKDC1, 119928684, HK3.
- Imidazole-4-acetaldehyde <=> Imidazole-4-acetate. Imidazole-4-acetaldehyde + NAD+ + H2O <=> Imidazole-4-acetate + NADH + H+ (R04065, EC 1.2.1.3). Catalysed by aldehyde dehydrogenase (NAD+): ALDH16A1, ALDH3A2, 119942005, 119942323, ALDH1B1; aldehyde dehydrogenase family 9 member A1: ALDH9A1; aldehyde dehydrogenase family 7 member A1: ALDH7A1.
- Histamine <=> N-Methylhistamine. S-Adenosyl-L-methionine + Histamine <=> S-Adenosyl-L-homocysteine + N-Methylhistamine (R02155, EC 2.1.1.8). Catalysed by histamine N-methyltransferase: 119932550.
- N-Methylhistamine <=> Methylimidazole acetaldehyde. N-Methylhistamine + H2O + Oxygen <=> Methylimidazole acetaldehyde + Ammonia + Hydrogen peroxide (R04674, EC 1.4.3.4). Catalysed by monoamine oxidase: MAOA, 119940154.
- Methylimidazole acetaldehyde <=> Methylimidazoleacetic acid. Methylimidazole acetaldehyde + NAD+ + H2O <=> Methylimidazoleacetic acid + NADH + H+ (R04996, EC 1.2.1.5). Catalysed by aldehyde dehydrogenase (NAD(P)+): ALDH3A1, ALDH3B1.
- 5alpha-Pregnane-3,20-dione <=> Progesterone. 5alpha-Pregnane-3,20-dione + NADP+ <=> Progesterone + NADPH + H+ (R02208, EC 1.3.1.22). Catalysed by 3-oxo-5-alpha-steroid 4-dehydrogenase 1: SRD5A1; 3-oxo-5-alpha-steroid 4-dehydrogenase 2: SRD5A2; 3-oxo-5-alpha-steroid 4-dehydrogenase 3 / polyprenol reductase: SRD5A3.
- Prostaglandin H2 <=> Prostaglandin G2. Prostaglandin H2 + Acceptor + H2O <=> Prostaglandin G2 + Reduced acceptor (R00073, EC 1.14.99.1). Catalysed by prostaglandin-endoperoxide synthase 1: PTGS1 (119926739); prostaglandin-endoperoxide synthase 2: PTGS2 (119938395).
- Prostaglandin G2 <=> Arachidonate. Arachidonate + 2 Oxygen <=> Prostaglandin G2 (R01590, EC 1.14.99.1). Catalysed by prostaglandin-endoperoxide synthase 1: PTGS1; prostaglandin-endoperoxide synthase 2: PTGS2.
- Arachidonate <=> Phosphatidylcholine. Phosphatidylcholine + H2O <=> 1-Acyl-sn-glycero-3-phosphocholine + Arachidonate (R01317, EC 3.1.1.4). Catalysed by phospholipase B1, membrane-associated: PLB1; cytosolic phospholipase A2: PLA2G4F, PLA2G4D, PLA2G4E, 119920908, PLA2G4A, PLA2G4C; calcium-independent phospholipase A2: PLA2G6; HRAS-like suppressor 3: 119943410.
- Arachidonate <=> 12(S)-HPETE. Arachidonate + Oxygen <=> 12(S)-HPETE (R01596, EC 1.13.11.31). Catalysed by arachidonate 12-lipoxygenase: 119947209.
- 12(S)-HPETE <=> Hepoxilin A3 (R07039, EC 5.4.4.7). Catalysed by hydroperoxy icosatetraenoate dehydratase/isomerase: ALOXE3 (119947215).
- 12(S)-HPETE <=> Hepoxilin B3 (R07040, EC 5.4.4.7). Catalysed by hydroperoxy icosatetraenoate dehydratase/isomerase: ALOXE3.
- Arachidonate <=> 12(R)-HPETE. Arachidonate + Oxygen <=> 12(R)-HPETE (R07038, EC 1.13.11.-). Catalysed by arachidonate 12-lipoxygenase (R-type): ALOX12B (119947230).
- Arachidonate <=> 14,15-EET. Arachidonate + Oxygen + NADPH + H+ <=> 14,15-EET + NADP+ + H2O (R07048, EC 1.14.14.1, 1.14.14.-). Catalysed by cytochrome P450 family 2 subfamily J: 119933691; cytochrome P450 family 2 subfamily B6: 119946069.
- 14,15-EET <=> 14,15-DHET. 14,15-EET + H2O <=> 14,15-DHET (R07108, EC 3.3.2.10). Catalysed by soluble epoxide hydrolase / lipid-phosphate phosphatase: EPHX2.
- Arachidonate <=> 11,12-EET. Arachidonate + Oxygen + NADPH + H+ <=> 11,12-EET + NADP+ + H2O (R07050, EC 1.14.14.1, 1.14.14.-). Catalysed by cytochrome P450 family 2 subfamily J: 119933691; cytochrome P450 family 2 subfamily B6: 119946069.
- 11,12-EET <=> 11,12-DHET. 11,12-EET + H2O <=> 11,12-DHET (R07109, EC 3.3.2.10). Catalysed by soluble epoxide hydrolase / lipid-phosphate phosphatase: EPHX2.
- Arachidonate <=> 8,9-EET. Arachidonate + Oxygen + NADPH + H+ <=> 8,9-EET + NADP+ + H2O (R07051, EC 1.14.14.1, 1.14.14.-). Catalysed by cytochrome P450 family 2 subfamily J: 119933691; cytochrome P450 family 2 subfamily B6: 119946069.
- 8,9-EET <=> 8,9-DHET. 8,9-EET + H2O <=> 8,9-DHET (R07110, EC 3.3.2.10). Catalysed by soluble epoxide hydrolase / lipid-phosphate phosphatase: EPHX2.
- Arachidonate <=> 5,6-EET. Arachidonate + Oxygen + NADPH + H+ <=> 5,6-EET + NADP+ + H2O (R07052, EC 1.14.14.1, 1.14.14.-). Catalysed by cytochrome P450 family 2 subfamily J: 119933691; cytochrome P450 family 2 subfamily B6: 119946069.
- 5,6-EET <=> 5,6-DHET. 5,6-EET + H2O <=> 5,6-DHET (R07111, EC 3.3.2.10). Catalysed by soluble epoxide hydrolase / lipid-phosphate phosphatase: EPHX2.
- Arachidonate <=> 8(S)-HPETE. Arachidonate + Oxygen <=> 8(S)-HPETE (R07053, EC 1.13.11.-). Catalysed by arachidonate 15-lipoxygenase (second type) / 8-lipoxygenase (S-type): ALOX15B (119947207).
- Prostaglandin H2 <=> Prostaglandin I2 (R02267, EC 5.3.99.4). Catalysed by prostacyclin synthase: PTGIS (119931379).
- Prostaglandin D2 <=> Prostaglandin H2. Prostaglandin H2 <=> Prostaglandin D2 (R02266, EC 5.3.99.2). Catalysed by prostaglandin-H2 D-isomerase: 119946613; prostaglandin-H2 D-isomerase / glutathione transferase: HPGDS.
- Thromboxane A2 <=> Prostaglandin H2. Prostaglandin H2 <=> Thromboxane A2 (R02268, EC 5.3.99.5). Catalysed by thromboxane-A synthase: TBXAS1 (119934142).
- Nicotinamide-beta-riboside <=> Nicotinamide D-ribonucleotide. Nicotinamide D-ribonucleotide + H2O <=> Nicotinamide-beta-riboside + Orthophosphate (R02323, EC 3.1.3.5). Catalysed by 5'-nucleotidase: 119932085, NT5DC4, NT5C2, NT5C1A, NT5M, 119944739; 5'-nucleotidase: NT5E.
- Nicotinamide D-ribonucleotide <=> NAD+. NAD+ + H2O <=> AMP + Nicotinamide D-ribonucleotide (R00103, EC 3.6.1.22, 3.6.1.9). Catalysed by ectonucleotide pyrophosphatase/phosphodiesterase family member 1/3: ENPP1, ENPP3; NAD+ diphosphatase: NUDT13, NUDT12.
- Nicotinamide D-ribonucleotide <=> NAD+. ATP + Nicotinamide D-ribonucleotide <=> Diphosphate + NAD+ (R00137, EC 2.7.7.1, 2.7.7.18). Catalysed by nicotinamide mononucleotide adenylyltransferase: NMNAT1, NMNAT3, NMNAT2.
- Nicotinamide D-ribonucleotide <=> Nicotinamide. Nicotinamide D-ribonucleotide + Diphosphate <=> Nicotinamide + 5-Phospho-alpha-D-ribose 1-diphosphate (R01271, EC 2.4.2.12). Catalysed by nicotinamide phosphoribosyltransferase: NAMPT (119920955).
- Nicotinamide-beta-riboside <=> Nicotinamide D-ribonucleotide. ATP + Nicotinamide-beta-riboside <=> ADP + Nicotinamide D-ribonucleotide (R02324, EC 2.7.1.22). Catalysed by nicotinamide/nicotinate riboside kinase: NMRK1, NMRK2.
- Bilirubin <=> Bilirubin beta-diglucuronide. 2 UDP-glucuronate + Bilirubin <=> 2 UDP + Bilirubin beta-diglucuronide (R02389, EC 2.4.1.17). Catalysed by glucuronosyltransferase: 119930482.
- Bilirubin <=> Biliverdin. Bilirubin + NAD+ <=> Biliverdin + NADH + H+ (R02391, EC 1.3.1.24). Catalysed by biliverdin reductase: BLVRA (119940346); biliverdin reductase / flavin reductase: BLVRB (119946004).
- Bilirubin <=> Biliverdin. Bilirubin + NADP+ <=> Biliverdin + NADPH + H+ (R02393, EC 1.3.1.24). Catalysed by biliverdin reductase: BLVRA; biliverdin reductase / flavin reductase: BLVRB.
- Cysteamine <=> Hypotaurine. Cysteamine + Oxygen <=> Hypotaurine (R02467, EC 1.13.11.19). Catalysed by cysteamine dioxygenase: ADO (119925485).
- Deoxycytidine <=> Deoxyuridine. Deoxycytidine + H2O <=> Deoxyuridine + Ammonia (R02485, EC 3.5.4.5). Catalysed by cytidine deaminase: CDA.
- Deoxyuridine <=> dUMP. ATP + Deoxyuridine <=> ADP + dUMP (R02099, EC 2.7.1.21). Catalysed by thymidine kinase: TK2.
- Deoxyuridine <=> dUMP. dUMP + H2O <=> Deoxyuridine + Orthophosphate (R02102, EC 3.1.3.5, 3.1.3.89). Catalysed by 5'-nucleotidase: 119932085, NT5DC4, NT5C2, NT5C1A, NT5M, 119944739; 5'-deoxynucleotidase: HDDC2; 5'-nucleotidase: NT5E.
- Deoxyuridine <=> Uracil. Deoxyuridine + Orthophosphate <=> Uracil + 2-Deoxy-D-ribose 1-phosphate (R02484, EC 2.4.2.3, 2.4.2.4). Catalysed by uridine phosphorylase: UPP1; thymidine phosphorylase: TYMP.
- (R)-S-Lactoylglutathione <=> Methylglyoxal. (R)-S-Lactoylglutathione <=> Glutathione + Methylglyoxal (R02530, EC 4.4.1.5). Catalysed by lactoylglutathione lyase: GLO1 (119940733).
- Prostaglandin F2alpha <=> Prostaglandin E2. Prostaglandin F2alpha + NADP+ <=> Prostaglandin E2 + NADPH + H+ (R02581, EC 1.1.1.184, 1.1.1.189). Catalysed by carbonyl reductase 1: 119945161; carbonyl reductase 2: 119923544.
- Prostaglandin E2 <=> Prostaglandin H2. Prostaglandin H2 <=> Prostaglandin E2 (R02265, EC 5.3.99.3). Catalysed by microsomal prostaglandin-E synthase 2: PTGES2 (119926629); microsomal prostaglandin-E synthase 1: PTGES (119927225); cytosolic prostaglandin-E synthase: PTGES3 (119933611).
- N-Trimethyl-2-aminoethylphosphonate <=> CMP-N-trimethyl-2-aminoethylphosphonate. CTP + N-Trimethyl-2-aminoethylphosphonate <=> Diphosphate + CMP-N-trimethyl-2-aminoethylphosphonate (R02590, EC 2.7.7.15). Catalysed by choline-phosphate cytidylyltransferase: PCYT1A, PCYT1B.
- CMP-N-trimethyl-2-aminoethylphosphonate <=> Diacylglyceryl-N-trimethyl-2-aminoethylphosphonate. CMP-N-trimethyl-2-aminoethylphosphonate + 1,2-Diacyl-sn-glycerol <=> CMP + Diacylglyceryl-N-trimethyl-2-aminoethylphosphonate (R04922, EC 2.7.8.2). Catalysed by diacylglycerol cholinephosphotransferase: CHPT1; choline/ethanolamine phosphotransferase: CEPT1.
- beta-D-Fructose 2,6-bisphosphate <=> beta-D-Fructose 6-phosphate. beta-D-Fructose 2,6-bisphosphate + H2O <=> beta-D-Fructose 6-phosphate + Orthophosphate (R02731, EC 3.1.3.46). Catalysed by 6-phosphofructo-2-kinase / fructose-2,6-biphosphatase 3: PFKFB3 (119921023); fructose-2,6-bisphosphatase: TIGAR (119946536).
- beta-D-Fructose 6-phosphate <=> alpha-D-Glucose 6-phosphate. alpha-D-Glucose 6-phosphate <=> beta-D-Fructose 6-phosphate (R02740, EC 5.3.1.9). Catalysed by glucose-6-phosphate isomerase: GPI.
- 2-Deoxy-D-ribose 1-phosphate <=> 2-Deoxy-D-ribose 5-phosphate (R02749, EC 5.4.2.7). Catalysed by phosphoglucomutase / phosphopentomutase: PGM2.
- 2-Deoxy-D-ribose 5-phosphate <=> D-Glyceraldehyde 3-phosphate. 2-Deoxy-D-ribose 5-phosphate <=> D-Glyceraldehyde 3-phosphate + Acetaldehyde (R01066, EC 4.1.2.4). Catalysed by deoxyribose-phosphate aldolase: DERA (119949005).
- 2-Deoxy-D-ribose 5-phosphate <=> Deoxyribose. 2-Deoxy-D-ribose 5-phosphate + ADP <=> Deoxyribose + ATP (R02750, EC 2.7.1.15). Catalysed by ribokinase: RBKS.
- 3-Oxoacyl-[acyl-carrier protein] <=> (3R)-3-Hydroxyacyl-[acyl-carrier protein]. (3R)-3-Hydroxyacyl-[acyl-carrier protein] + NADP+ <=> 3-Oxoacyl-[acyl-carrier protein] + NADPH + H+ (R02767, EC 1.1.1.-). Catalysed by carbonyl reductase 4 / 3-oxoacyl-[acyl-carrier protein] reductase beta subunit: CBR4.
- (3R)-3-Hydroxyacyl-[acyl-carrier protein] <=> trans-2,3-Dehydroacyl-[acyl-carrier protein]. (3R)-3-Hydroxyacyl-[acyl-carrier protein] <=> trans-2,3-Dehydroacyl-[acyl-carrier protein] + H2O (R10208, EC 4.2.1.-). Catalysed by 3-hydroxyacyl-thioester dehydratase, animal type: HTD2.
- P1,P4-Bis(5'-xanthosyl) tetraphosphate <=> XTP. P1,P4-Bis(5'-xanthosyl) tetraphosphate + H2O <=> XTP + Xanthosine 5'-phosphate (R02805, EC 3.6.1.17). Catalysed by bis(5'-nucleosidyl)-tetraphosphatase: NUDT2.
- XTP <=> Xanthosine 5'-phosphate. XTP + H2O <=> Xanthosine 5'-phosphate + Diphosphate (R02720, EC 3.6.1.66). Catalysed by XTP/dITP diphosphohydrolase: ITPA.
- 21-Deoxycortisol <=> Cortisol. 21-Deoxycortisol + [Reduced NADPH---hemoprotein reductase] + Oxygen <=> Cortisol + [Oxidized NADPH---hemoprotein reductase] + H2O (R02838, EC 1.14.14.16). Catalysed by steroid 21-monooxygenase: 119947396.
